Cardiolipin Biosynthesis CL(18:2(9Z,12Z)/20:2(11Z,14Z)/20:2(11Z,14Z)/18:4(6Z,9Z,12Z,15Z)) (SMP0296035)

Organism: Mus musculus
Category: Metabolite Pathway / Metabolic

Description:
Cardiolipin (CL) is an important component of the inner mitochondrial membrane where it constitutes about 20% of the total lipid composition. It is essential for the optimal function of numerous enzymes that are involved in mitochondrial energy metabolism (Wikipedia). Cardiolipin biosynthesis occurs mainly in the mitochondria, but there also exists an alternative synthesis route for CDP-diacylglycerol that takes place in the endoplasmic reticulum. This second route may supplement this pathway. All membrane-localized enzymes are coloured dark green in the image. First, dihydroxyacetone phosphate (or glycerone phosphate) from glycolysis is used by the cytosolic enzyme glycerol-3-phosphate dehydrogenase [NAD(+)] to synthesize sn-glycerol 3-phosphate. Second, the mitochondrial outer membrane enzyme glycerol-3-phosphate acyltransferase esterifies an acyl-group to the sn-1 position of sn-glycerol 3-phosphate to form 1-acyl-sn-glycerol 3-phosphate (lysophosphatidic acid or LPA). Third, the enzyme 1-acyl-sn-glycerol-3-phosphate acyltransferase converts LPA into phosphatidic acid (PA or 1,2-diacyl-sn-glycerol 3-phosphate) by esterifying an acyl-group to the sn-2 position of the glycerol backbone. PA is then transferred to the inner mitochondrial membrane to continue cardiolipin synthesis. Fourth, magnesium-dependent phosphatidate cytidylyltransferase catalyzes the conversion of PA into CDP-diacylglycerol. Fifth, CDP-diacylglycerol--glycerol-3-phosphate 3-phosphatidyltransferase synthesizes phosphatidylglycerophosphate (PGP). Sixth, phosphatidylglycerophosphatase and protein-tyrosine phosphatase dephosphorylates PGP to form phosphatidylglycerol (PG). Last, cardiolipin synthase catalyzes the synthesis of cardiolipin by transferring a phosphatidyl group from a second CDP-diacylglycerol to PG. It requires a divalent metal cation cofactor.

Proteins:
Glycerol-3-phosphate dehydrogenase [NAD(+)], cytoplasmic (Gpd1, P13707); Glycerol-3-phosphate dehydrogenase [NAD(+)], cytoplasmic (Gpd1, Q5DTS5); 1-Acyl-sn-glycerol-3-phosphate acyltransferase epsilon (Agpat5, Q9D1E8); 1-acyl-sn-glycerol-3-phosphate acyltransferase epsilon (Agpat5, Q8CGN6); Phosphatidate cytidylyltransferase 2 (Cds2, Q99L43); Phosphatidate cytidylyltransferase 2 (Cds2, Q6NSU1); CDP-diacylglycerol--glycerol-3-phosphate 3-phosphatidyltransferase, mitochondrial (Pgs1, Q8BHF7); CDP-diacylglycerol--glycerol-3-phosphate 3-phosphatidyltransferase, mitochondrial (Pgs1, Q8R4R7); Phosphatidylglycerophosphatase and protein-tyrosine phosphatase 1 (Ptpmt1, Q66GT5); Phosphatidylglycerophosphatase and protein-tyrosine phosphatase 1 (Ptpmt1, Q9D622); Glycerol-3-phosphate acyltransferase; Cardiolipin synthase

Genes in the diagram:
Gpam, Crls1

Metabolites:
Coenzyme A; Cytidine monophosphate; Cytidine triphosphate; Dihydroxyacetone phosphate; Eicosadienoyl-CoA; Glycerol 3-phosphate; Hydrogen Ion; Linoleoyl-CoA; LysoPA(18:2(9Z,12Z)/0:0); NAD; NADH; PA(18:2(9Z,12Z)/20:2(11Z,14Z)); PG(16:0/16:0); Phosphate; Pyrophosphate; Water

Reactions among these elements:
1. Dihydroxyacetone phosphate + NADH => Glycerol 3-phosphate + NAD; catalysed by Glycerol-3-phosphate dehydrogenase [NAD(+)], cytoplasmic (Gpd1)
2. Linoleoyl-CoA + Glycerol 3-phosphate => Coenzyme A + LysoPA(18:2(9Z,12Z)/0:0); catalysed by Glycerol-3-phosphate acyltransferase (Gpam), glycerol-3-phosphate acyltransferase
3. LysoPA(18:2(9Z,12Z)/0:0) + Eicosadienoyl-CoA => Coenzyme A + PA(18:2(9Z,12Z)/20:2(11Z,14Z)); catalysed by 1-Acyl-sn-glycerol-3-phosphate acyltransferase epsilon

References:
PMID 3027100, PMID 3755721, PMID 3015943, PMID 1721057, PMID 16682971, PMID 16141072